Nucleotide interconversion in Ureaplasma urealyticum 2033
Subsystem of AGORA2 Ureaplasma urealyticum 2033, a genome-scale metabolic model of Ureaplasma urealyticum 2033, version 2.01. It holds 36 reactions and 20 genes.

reaction | equation | compartment | EC | gene rule | PMID
ADAD: deoxycytidine kinase | ATP + Deoxycytidine ⇌ ADP + dCMP + proton | cytosol | 2.7.1.74 | - | -
CYTK2: Cytidylate Kinase (dCMP) | ATP + dCMP ⇌ ADP + dCDP | cytosol | 2.7.4.13, 2.7.4.14, 2.7.4.25 | WP_004025605.1 or US1_RS0103180 | -
ADK8: adenylate kinase (dCTP) | AMP + dCTP ⇌ ADP + dCDP | cytosol | - | 1161914.3.73_17.peg | -
ADK1: Adenylate Kinase | AMP + ATP ⇌ 2 ADP | cytosol | 2.7.4.3 | 1161914.3.73_17.peg | -
ADK10: adenylate kinase (dTTP) | AMP + dTTP ⇌ ADP + dTDP | cytosol | - | 1161914.3.73_17.peg | -
ADK11: adenylate kinase (dUTP) | AMP + dUTP ⇌ ADP + dUDP | cytosol | - | 1161914.3.73_17.peg | -
URIDK3: ATP:dUMP Phosphotransferase | ATP + dUMP ⇌ ADP + dUDP | cytosol | 3.2.1.18 | (US1_RS0100175 or WP_004026384.1) or WP_004026755.1 | -
ADK2: adenylate kinase (Inorganic triphosphate) | AMP + triphosphate(5-) ⇌ ADP + Diphosphate | cytosol | 2.7.4.3 | US1_RS0100370 or WP_004025873.1 | -
ADK3: Adentylate Kinase (GTP) | AMP + GTP ⇌ ADP + GDP | cytosol | 2.7.4.10, 2.7.4.4 | 1161914.3.73_17.peg | -
ADK7: adenylate kinase (dATP) | AMP + dATP ⇌ ADP + dADP | cytosol | - | 1161914.3.73_17.peg | -
GK2: guanylate kinase (GMPdATP) | dATP + GMP ⇌ dADP + GDP | cytosol | 2.7.4.8 | US1_RS0100175 or WP_004026384.1 | -
r0345: ATP:AMP Phosphotransferase Ec:2.7.4.11 | ATP + dAMP(2-) ⇌ ADP + dADP | cytosol | 2.7.4.11 | US1_RS0100370 or WP_004025873.1 | -
ADK9: adenylate kinase (dGTP) | AMP + dGTP ⇌ ADP + dGDP | cytosol | - | 1161914.3.73_17.peg | -
DGK1: Deoxyguanylate Kinase (dGMP:ATP) | ATP + dGMP ⇌ ADP + dGDP | cytosol | 2.7.4.12, 2.7.4.13, 2.7.4.8 | (US1_RS0100175 or WP_004026384.1) or (US1_RS0100175 or WP_004026384.1) | -
BPNT: 3, 5-Bisphosphate Nucleotidase | Water + adenosine 3,5-bismonophosphate(4-) → AMP + hydrogenphosphate | cytosol | 3.1.3.7, 3.1.3.97 | - | -
CTPS1: CTP Synthase (NH3) | ATP + Ammonium + UTP → ADP + CTP + 2 proton + hydrogenphosphate | cytosol | 6.3.4.2 | WP_004025711.1 or US1_RS0100550 | -
ADK5: adenylate kinase (CTP) | AMP + CTP ⇌ ADP + CDP | cytosol | - | 1161914.3.73_17.peg | -
CYTK1: Cytidylate Kinase (CMP) | ATP + CMP ⇌ ADP + CDP | cytosol | 2.7.4.14, 2.7.4.25 | US1_RS0103180 or WP_004025605.1 | -
CYTDK1: ATPcytidine 5-Phosphotransferase | ATP + Cytidine → ADP + CMP + proton | cytosol | 2.7.1.213, 2.7.1.48 | US1_RS0103230 or WP_004026048.1 | -
CYTDK2: cytidine kinase (GTP) | Cytidine + GTP → CMP + GDP + proton | cytosol | 2.7.1.213, 2.7.1.48 | WP_004026048.1 or US1_RS0103230 | -
CYTDK3: ITPcytidine 5-phosphotransferase | Cytidine + ITP(3-) → CMP + proton + IDP(3-) | cytosol | 2.7.4.14 | WP_004025605.1 or US1_RS0103180 | -
CYTDK4: UTPcytidine 5-phosphotransferase | Cytidine + UTP → CMP + proton + UDP | cytosol | 2.7.1.48 | WP_004026048.1 or US1_RS0103230 | -
DADNK: Deoxyadenosine Kinase | ATP + 2-deoxyadenosine → ADP + dAMP(2-) + proton | cytosol | 2.7.1.145, 2.7.1.74, 2.7.1.76 | US1_RS0102570 and US1_RS0102570 | -
DURIK1: Deoxyuridine Kinase (ATP:Deoxyuridine) | ATP + Deoxyuridine → ADP + dUMP + proton | cytosol | 2.7.1.145, 2.7.1.21 | US1_RS0102040 or WP_004025969.1 | -
TMDSf2: thymidylate synthase  (Flavin-dependent, NAD) | dUMP + Flavin adenine dinucleotide reduced + 5,10-Methylenetetrahydrofolate → dTMP + Flavin adenine dinucleotide oxidized + 5,6,7,8-Tetrahydrofolate | cytosol | 2.1.1.148 | - | -
DTMPK: DTMP Kinase | ATP + dTMP → ADP + dTDP | cytosol | 2.7.4.12, 2.7.4.13, 2.7.4.9 | US1_RS0102190 or WP_004026755.1 | -
DURIPP: Deoxyuridine Phosphorylase | Deoxyuridine + hydrogenphosphate ⇌ 2-Deoxy-D-ribose 1-phosphate + uracil | cytosol | 2.4.2.1, 2.4.2.2, 2.4.2.3, 2.4.2.4 | US1_RS0100535 or US1_RS0100035 or WP_004026174.1 | -
GK1: Guanylate Kinase (GMP:ATP) | ATP + GMP ⇌ ADP + GDP | cytosol | 2.7.4.8 | (WP_004026384.1 or US1_RS0100175) or (WP_004026384.1 or US1_RS0100175) | -
INSH: Inosine hydrolase | Water + Inosine → Hypoxanthine + D-ribose | cytosol | 3.2.2.8 | WP_004026582.1 | -
NPPH: ATP:nucleoside-phosphate phosphotransferase | ATP + Nucleoside phosphate ⇌ ADP + Nucleoside diphosphate | cytosol | - | WP_004026384.1 or US1_RS0100175 | -
PUNP1: Purine-Nucleoside Phosphorylase (Adenosine) | Adenosine + hydrogenphosphate ⇌ Adenine + alpha-D-Ribose 1-phosphate | cytosol | 2.4.2.1 | US1_RS0100535 or WP_004026174.1 | -
PUNP7: Purine-Nucleoside Phosphorylase (Xanthosine) | hydrogenphosphate + xanthosine ⇌ alpha-D-Ribose 1-phosphate + Xanthine | cytosol | 2.4.2.-, 2.4.2.1 | US1_RS0100535 or WP_004026174.1 | -
TMDK1: Thymidine Kinase (ATP:Thymidine) | ATP + Thymidine → ADP + dTMP + proton | cytosol | 2.7.1.145, 2.7.1.21 | US1_RS0102040 or WP_004025969.1 | -
UMPK: UMP Kinase | ATP + UMP ⇌ ADP + UDP | cytosol | 2.7.4.14, 2.7.4.22, 2.7.4.4 | (WP_004025873.1 or US1_RS0100370) or (US1_RS0100175 or WP_004026384.1) | -
UTPATPT: Uridine triphosphate:AMP phosphotransferase | AMP + UTP ⇌ ADP + UDP | cytosol | 2.7.4.10 | 1161914.3.73_17.peg | -
r0456: ATP:Deoxyguanosine 5-Phosphotransferase | ATP + Deoxyguanosine → ADP + dGMP + proton | cytosol | 2.7.1.113 | (US1_RS0102570 and US1_RS0102570) or US1_RS0102570 | -

Genes: 1161914.3.73_17.peg, US1_RS0100370, WP_004025873.1, WP_004025711.1, US1_RS0100550, US1_RS0103230, WP_004026048.1, WP_004025605.1, US1_RS0103180, US1_RS0102570, US1_RS0100175, WP_004026384.1, US1_RS0102190, WP_004026755.1, US1_RS0102040, WP_004025969.1, US1_RS0100535, US1_RS0100035, WP_004026174.1, WP_004026582.1